One subsystem of iJN1463_naringenin_mod (SBGlab/introduccion_a_FLYCOP), a genome-scale metabolic model of Pseudomonas putida KT2440: 40 reactions and 51 genes.
The model file names no subsystems; reactions are grouped by the subsystem or pathway that their identifiers have in BiGG, VMH, KEGG or MetaCyc, so a group may be only a fragment of its pathway.

1. Acetylornithine deacetylase, EC 3.5.1.14, 3.5.1.16
   N2-Acetyl-L-ornithine + H2O => Acetate + Ornithine  (cytosol)
   Genes: PP_5186 or PP_1346

2. Ornithine carbamoyltransferase, EC 2.1.3.3
   Carbamoyl phosphate + Ornithine => L-Citrulline + H+ + Phosphate  (cytosol)
   Genes: PP_1079 and PP_1000

3. Argininosuccinate synthase, EC 6.3.4.5
   ATP + L-Citrulline + L-Aspartate => AMP + N(omega)-(L-Arginino)succinate + H+ + Diphosphate  (cytosol)
   Genes: PP_1088

4. Argininosuccinate lyase, EC 4.3.2.1
   N(omega)-(L-Arginino)succinate <=> L-Arginine + Fumarate  (cytosol)
   Genes: PP_0184

5. Arginine decarboxylase, EC 4.1.1.19
   L-Arginine + H+ => Agmatine + CO2  (cytosol)
   Genes: PP_0567

6. Agmatinase, EC 3.5.3.11
   Agmatine + H2O => Putrescine + Urea  (cytosol)
   Genes: PP_2196

7. Putrescine Transaminase, EC 2.6.1.29, 2.6.1.82
   2-Oxoglutarate + Putrescine => 4-Aminobutanal + L-Glutamate  (cytosol)
   Genes: PP_5182 or PP_2180

8. Aminobutyraldehyde dehydrogenase, EC 1.2.1.-, 1.2.1.19, 1.2.1.3
   4-Aminobutanal + H2O + Nicotinamide adenine dinucleotide => 4-Aminobutanoate + 2 H+ + Nicotinamide adenine dinucleotide - reduced  (cytosol)
   Genes: PP_5278 or PP_1481 or PP_2801

9. 4-aminobutyrate transaminase, EC 2.6.1.19
   4-Aminobutanoate + 2-Oxoglutarate => L-Glutamate + Succinic semialdehyde  (cytosol)
   Genes: PP_0214 or PP_4108

10. Acetylornithine transaminase, EC 2.6.1.11
   N2-Acetyl-L-ornithine + 2-Oxoglutarate <=> N-Acetyl-L-glutamate 5-semialdehyde + L-Glutamate  (cytosol)
   Genes: PP_4481

11. N-acetylornithine deacetylase
   N-Acetyl-L-glutamate 5-semialdehyde + H2O => Acetate + L-Glutamate 5-semialdehyde  (cytosol)
   Genes: PP_5186

12. L-glutamate 5-semialdehyde dehydratase (spontaneous)
   L-Glutamate 5-semialdehyde => 1-Pyrroline-5-carboxylate + H+ + H2O  (cytosol)
   Genes: PP_s0001

13. 1-pyrroline-5-carboxylate dehydrogenase, EC 1.2.1.88, 1.5.1.12
   1-Pyrroline-5-carboxylate + 2 H2O + Nicotinamide adenine dinucleotide => L-Glutamate + H+ + Nicotinamide adenine dinucleotide - reduced  (cytosol)
   Genes: PP_4947

14. Glutamate 5-kinase, EC 2.7.2.11
   ATP + L-Glutamate => ADP + L-Glutamate 5-phosphate  (cytosol)
   Genes: PP_0691

15. 2-keto-4-methylthiobutyrate transamination, EC 2.6.1.5, 2.6.1.57
   2-keto-4-methylthiobutyrate + L-Glutamate => 2-Oxoglutarate + L-Methionine  (cytosol)
   Genes: PP_3590 or PP_1972

16. Succinylornithine transaminase, EC 2.6.1.81
   2-Oxoglutarate + N2-Succinyl-L-ornithine => L-Glutamate + N2-Succinyl-L-glutamate 5-semialdehyde  (cytosol)
   Genes: PP_4481

17. N-acetylglutamate synthase, EC 2.3.1.1
   Acetyl-CoA + L-Glutamate => N-Acetyl-L-glutamate + Coenzyme A + H+  (cytosol)
   Genes: PP_5185

18. Acetylglutamate kinase, EC 2.7.2.8
   N-Acetyl-L-glutamate + ATP => N-Acetyl-L-glutamyl 5-phosphate + ADP  (cytosol)
   Genes: PP_5289

19. N-acetyl-g-glutamyl-phosphate reductase, EC 1.2.1.38
   N-Acetyl-L-glutamate 5-semialdehyde + Nicotinamide adenine dinucleotide phosphate + Phosphate <=> N-Acetyl-L-glutamyl 5-phosphate + H+ + Nicotinamide adenine dinucleotide phosphate - reduced  (cytosol)
   Genes: PP_3633 or PP_0432

20. Succinylglutamic semialdehyde dehydrogenase, EC 1.2.1.71
   H2O + Nicotinamide adenine dinucleotide + N2-Succinyl-L-glutamate 5-semialdehyde => 2 H+ + Nicotinamide adenine dinucleotide - reduced + N2-Succinyl-L-glutamate  (cytosol)
   Genes: PP_4478

21. Succinylglutamate desuccinylase, EC 3.5.1.96
   H2O + N2-Succinyl-L-glutamate => L-Glutamate + Succinate  (cytosol)
   Genes: PP_4475

22. Pyrroline-5-carboxylate reductase, EC 1.5.1.2
   1-Pyrroline-5-carboxylate + 2 H+ + Nicotinamide adenine dinucleotide phosphate - reduced => Nicotinamide adenine dinucleotide phosphate + L-Proline  (cytosol)
   Genes: PP_5095 or PP_3778

23. Proline dehydrogenase, EC 1.5.-.-, 1.5.99.8
   Flavin adenine dinucleotide oxidized + L-Proline => 1-Pyrroline-5-carboxylate + Flavin adenine dinucleotide reduced + H+  (cytosol)
   Genes: PP_4947

24. Succinate-semialdehyde dehydrogenase (NAD), EC 1.2.1.16, 1.2.1.24
   H2O + Nicotinamide adenine dinucleotide + Succinic semialdehyde => 2 H+ + Nicotinamide adenine dinucleotide - reduced + Succinate  (cytosol)
   Genes: PP_3151

25. Succinate-semialdehyde dehydrogenase (NADP), EC 1.2.1.16, 1.2.1.79
   H2O + Nicotinamide adenine dinucleotide phosphate + Succinic semialdehyde => 2 H+ + Nicotinamide adenine dinucleotide phosphate - reduced + Succinate  (cytosol)
   Genes: PP_0213 or PP_2488 or PP_3151 or PP_4422

26. L Arginine pyruvate transaminase, EC 2.6.1.84
   L-Arginine + Pyruvate <=> L-Alanine + 2-Oxoarginine  (cytosol)
   Genes: PP_3721

27. Oxoarginine decarboxylase, EC 4.1.1.75
   H+ + 2-Oxoarginine => CO2 + 4-Guanidinobutanal  (cytosol)
   Genes: PP_1394 or PP_3723

28. 4 Guanidinobutanoate, EC 1.2.1.54
   4-Guanidinobutanal + H2O + Nicotinamide adenine dinucleotide => 4 Guanidinobutanoate + 2 H+ + Nicotinamide adenine dinucleotide - reduced  (cytosol)
   Genes: PP_5278

29. 4-Guanidinobutanoate amidinohydrolase, EC 3.5.3.7
   4 Guanidinobutanoate + H2O => 4-Aminobutanoate + Urea  (cytosol)
   Genes: PP_4523

30. Arginine deiminase, EC 3.5.3.6
   L-Arginine + H+ + H2O => L-Citrulline + Ammonium  (cytosol)
   Genes: PP_1001

31. Ornithine carbamoyltransferase  catabolic
   L-Citrulline + H+ + Phosphate => Carbamoyl phosphate + Ornithine  (cytosol)
   Genes: PP_1000

32. Ornithine cyclodeaminase, EC 4.3.1.12
   Ornithine => Ammonium + L-Proline  (cytosol)
   Genes: PP_3190 or PP_3533 or PP_4431

33. Ornithine Decarboxylase, EC 4.1.1.17
   H+ + Ornithine => CO2 + Putrescine  (cytosol)
   Genes: PP_0864

34. Arginine racemase
   L-Arginine <=> D-Arginine  (cytosol)
   Genes: PP_3722

35. Arginine succinyltransferase, EC 2.3.1.109
   L-Arginine + Succinyl-CoA => Coenzyme A + H+ + N2-Succinyl-L-arginine  (cytosol)
   Genes: PP_4479 and PP_4480

36. Succinylarginine dihydrolase, EC 3.5.3.23
   2 H+ + 2 H2O + N2-Succinyl-L-arginine => CO2 + 2 Ammonium + N2-Succinyl-L-ornithine  (cytosol)
   Genes: PP_4477

37. Aminopeptidase (pro-gly)
   H2O + L-Prolinylglycine => Glycine + L-Proline  (cytosol)
   Genes: PP_0980 or PP_2017

38. Arginine decarboxylase, EC 4.1.1.19
   L-Arginine + H+ => Agmatine + CO2  (periplasm)
   Genes: PP_0567

39. Carbamoyl-phosphate synthase (glutamine-hydrolysing), EC 6.3.5.5
   2 ATP + L-Glutamine + Bicarbonate + H2O => 2 ADP + Carbamoyl phosphate + L-Glutamate + 2 H+ + Phosphate  (cytosol)
   Genes: PP_4723 and PP_4724

40. 5-methylthioribose-1-phosphate isomerase, EC 5.3.1.23
   5-Methylthio-5-deoxy-D-ribose 1-phosphate <=> 5-Methylthio-5-deoxy-D-ribulose 1-phosphate  (cytosol)
   Genes: PP_1766

Subsystem: Arginine and proline metabolism